Pyruvate metabolism in an organism or community that the file does not name
Subsystem of GCF_964239715.1 (pascalaldo/bigg_models_data), a genome-scale metabolic model of an organism or community that the file does not name. It holds 13 reactions and 26 genes.
The model file names no subsystems; reactions are grouped by the subsystem or pathway that their identifiers have in BiGG, VMH, KEGG or MetaCyc, so a group may be only a fragment of its pathway.

reaction | equation | compartment | EC | gene rule | PMID
Acetate kinase | Acetate + ATP ⇌ Acetyl phosphate + ADP | cytosol | 2.7.2.1, 2.7.2.15 | CLOINNGCF_964239715_11635 | -
Phosphotransacetylase | Acetyl-CoA + Phosphate ⇌ Acetyl phosphate + CoA | cytosol | 2.3.1.8 | CLOINNGCF_964239715_16540 | -
Lactate racemase | L-Lactate ⇌ D-Lactate | cytosol | 5.1.2.1 | CLOINNGCF_964239715_05125 | -
D-lactate dehydrogenase | D-Lactate + NAD+ ⇌ H+ + NADH + Pyruvate | cytosol | 1.1.1.28 | CLOINNGCF_964239715_06735 or CLOINNGCF_964239715_16050 | -
Pyruvate formate lyase | CoA + Pyruvate → Acetyl-CoA + Formate | cytosol | 2.3.1.54 | CLOINNGCF_964239715_10075 or CLOINNGCF_964239715_10080 or CLOINNGCF_964239715_11395 or (CLOINNGCF_964239715_12650 and CLOINNGCF_964239715_17145) or (CLOINNGCF_964239715_12655 and CLOINNGCF_964239715_17150) or (CLOINNGCF_964239715_12770 and CLOINNGCF_964239715_17145) or (CLOINNGCF_964239715_15015 and CLOINNGCF_964239715_15020) | -
Acetaldehyde dehydrogenase (acetylating) | Acetaldehyde + CoA + NAD+ ⇌ Acetyl-CoA + H+ + NADH | cytosol | 1.2.1.10 | CLOINNGCF_964239715_02605 or CLOINNGCF_964239715_03915 | -
Sodium transport out via ABC system | ATP [cytosol] + H2O [cytosol] + Sodium [cytosol] → ADP [cytosol] + H+ [cytosol] + Sodium [extracellular space] + Phosphate [cytosol] | several | 3.6.3.15, 3.6.3.7 | CLOINNGCF_964239715_19755 or (CLOINNGCF_964239715_11000 and CLOINNGCF_964239715_11005 and CLOINNGCF_964239715_11010) | -
Oxaloacetate decarboxylase | H+ + Oxaloacetate → CO2 + Pyruvate | cytosol | 1.1.1.38, 1.1.1.40, 4.1.1.3 | CLOINNGCF_964239715_08265 | -
PANO | H2O + Methylglyoxal + NAD+ → 2 H+ + NADH + Pyruvate | cytosol | - | CLOINNGCF_964239715_07855 | -
Alcohol dehydrogenase  reverse rxn  acetaldehyde   ethanol | Acetaldehyde + H+ + NADH ⇌ Ethanol + NAD+ | cytosol | 1.1.1.1, 1.1.1.71 | CLOINNGCF_964239715_03915 | -
Alcohol dehydrogenase (ethanol) | Ethanol + NAD+ ⇌ Acetaldehyde + H+ + NADH | cytosol | 1.1.1.1, 1.1.1.71 | CLOINNGCF_964239715_02605 | -
MLG | Reduced glutathione + H+ + Methylglyoxal → S-lactoyl-glutathione | cytosol | - | CLOINNGCF_964239715_07025 or CLOINNGCF_964239715_10725 | -
SLGH | H2O + S-lactoyl-glutathione → Reduced glutathione + 2 H+ + D-Lactate | cytosol | - | CLOINNGCF_964239715_05905 | -